Inositol phosphate metabolism in Saccharomyces cerevisiae S288C
Subsystem of Model Exported from COBRA Toolbox (hongzhonglu/yeast_GEM_multi_omics_analysis), a genome-scale metabolic model of Saccharomyces cerevisiae S288C. It holds 78 reactions and 11 genes.

1. 4PP-IP5 depyrophosphorylation to IP6
   4-diphospho-1D-myo-inositol pentakisphosphate + H2O → H+ + myo-inositol hexakisphosphate + phosphate  (cytoplasm)
   Genes: VIP1 [YLR410W] or DDP1 [YOR163W]
   Note: model.S(601,56) curated (PR #222) | rxnDirection curated (PR #227)

2. 5-diphosphoinositol-1,2,3,4,6-pentakisphosphate diphosphohydrolase
   5-diphospho-1D-myo-inositol pentakisphosphate + H2O → H+ + myo-inositol hexakisphosphate + phosphate  (cytoplasm)
   Genes: DDP1 [YOR163W]
   Note: model.S(601,65) curated (PR #222)

3. 6PP-IP5 depyrophosphorylation to IP6
   6-diphospho-1D-myo-inositol pentakisphosphate + H2O → H+ + myo-inositol hexakisphosphate + phosphate  (cytoplasm)
   Genes: VIP1 [YLR410W] or DDP1 [YOR163W]
   Note: model.S(601,75) curated (PR #222) | rxnDirection curated (PR #227)

4. diphosphoinositol-1,3,4,6-tetrakisphosphate diphosphohydrolase
   5,6-bis(diphospho)-1D-myo-inositol tetrakisphosphate + 3 H2O → 3 H+ + myo-inositol 1,3,4,5,6-pentakisphosphate + 3 phosphate  (cytoplasm)
   Genes: DDP1 [YOR163W]
   Note: model.S(601,314) curated (PR #222)

5. myo-inositol-1-phosphate synthase
   D-glucose 6-phosphate → 1D-myo-inositol 1-phosphate  (cytoplasm)
   Genes: INO1 [YJL153C]

6. myo-inositol 1-phosphatase
   1D-myo-inositol 1-phosphate + H2O → myo-inositol + phosphate  (cytoplasm)
   Genes: INM2 [YDR287W] or INM1 [YHR046C]

7. PI synthase (1-16:0, 2-16:1), ER membrane
   CDP-diacylglycerol (1-16:0, 2-16:1) + myo-inositol → 2 H+ + CMP + 1-phosphatidyl-1D-myo-inositol (1-16:0, 2-16:1)  (cytoplasm)
   Genes: PIS1 [YPR113W]
   Note: model.S(1281,1146) curated (PR #222)

8. PI synthase (1-16:1, 2-16:1), ER membrane
   CDP-diacylglycerol (1-16:1, 2-16:1) + myo-inositol → 2 H+ + CMP + 1-phosphatidyl-1D-myo-inositol (1-16:1, 2-16:1)  (cytoplasm)
   Genes: PIS1 [YPR113W]
   Note: model.S(1281,1147) curated (PR #222)

9. PI synthase (1-18:0, 2-16:1), ER membrane
   CDP-diacylglycerol (1-18:0, 2-16:1) + myo-inositol → 2 H+ + CMP + 1-phosphatidyl-1D-myo-inositol (1-18:0, 2-16:1)  (cytoplasm)
   Genes: PIS1 [YPR113W]
   Note: model.S(1281,1148) curated (PR #222)

10. PI synthase (1-18:1, 2-16:1), ER membrane
   CDP-diacylglycerol (1-18:1, 2-16:1) + myo-inositol → 2 H+ + CMP + 1-phosphatidyl-1D-myo-inositol (1-18:1, 2-16:1)  (cytoplasm)
   Genes: PIS1 [YPR113W]
   Note: model.S(1281,1149) curated (PR #222)

11. PI synthase (1-16:0, 2-18:1), ER membrane
   CDP-diacylglycerol (1-16:0, 2-18:1) + myo-inositol → 2 H+ + CMP + 1-phosphatidyl-1D-myo-inositol (1-16:0, 2-18:1)  (cytoplasm)
   Genes: PIS1 [YPR113W]
   Note: model.S(1281,1150) curated (PR #222)

12. PI synthase (1-16:1, 2-18:1), ER membrane
   CDP-diacylglycerol (1-16:1, 2-18:1) + myo-inositol → 2 H+ + CMP + 1-phosphatidyl-1D-myo-inositol (1-16:1, 2-18:1)  (cytoplasm)
   Genes: PIS1 [YPR113W]
   Note: model.S(1281,1151) curated (PR #222)

13. PI synthase (1-18:0, 2-18:1), ER membrane
   CDP-diacylglycerol (1-18:0, 2-18:1) + myo-inositol → 2 H+ + CMP + 1-phosphatidyl-1D-myo-inositol (1-18:0, 2-18:1)  (cytoplasm)
   Genes: PIS1 [YPR113W]
   Note: model.S(1281,1152) curated (PR #222)

14. PI synthase (1-18:1, 2-18:1), ER membrane
   CDP-diacylglycerol (1-18:1, 2-18:1) + myo-inositol → 2 H+ + CMP + 1-phosphatidyl-1D-myo-inositol (1-18:1, 2-18:1)  (cytoplasm)
   Genes: PIS1 [YPR113W]
   Note: model.S(1281,1153) curated (PR #222)

15. PI 4-P 5-kinase (1-16:0, 2-16:1), nucleus
   ATP + H+ + 1-phosphatidyl-1D-myo-inositol 4-phosphate (1-16:0, 2-16:1) → ADP + 1-phosphatidyl-1D-myo-inositol 4,5-bisphosphate (1-16:0, 2-16:1)  (cytoplasm)
   Genes: MSS4 [YDR208W]
   Note: model.S(607,1544) curated (PR #222)

16. PI 4-P 5-kinase (1-16:1, 2-16:1), nucleus
   ATP + H+ + 1-phosphatidyl-1D-myo-inositol 4-phosphate (1-16:1, 2-16:1) → ADP + 1-phosphatidyl-1D-myo-inositol 4,5-bisphosphate (1-16:1, 2-16:1)  (cytoplasm)
   Genes: MSS4 [YDR208W]
   Note: model.S(607,1545) curated (PR #222)

17. PI 4-P 5-kinase (1-18:0, 2-16:1), nucleus
   ATP + H+ + 1-phosphatidyl-1D-myo-inositol 4-phosphate (1-18:0, 2-16:1) → ADP + 1-phosphatidyl-1D-myo-inositol 4,5-bisphosphate (1-18:0, 2-16:1)  (cytoplasm)
   Genes: MSS4 [YDR208W]
   Note: model.S(607,1546) curated (PR #222)

18. PI 4-P 5-kinase (1-18:1, 2-16:1), nucleus
   ATP + H+ + 1-phosphatidyl-1D-myo-inositol 4-phosphate (1-18:1, 2-16:1) → ADP + 1-phosphatidyl-1D-myo-inositol 4,5-bisphosphate (1-18:1, 2-16:1)  (cytoplasm)
   Genes: MSS4 [YDR208W]
   Note: model.S(607,1547) curated (PR #222)

19. PI 4-P 5-kinase (1-16:0, 2-18:1), nucleus
   ATP + H+ + 1-phosphatidyl-1D-myo-inositol 4-phosphate (1-16:0, 2-18:1) → ADP + 1-phosphatidyl-1D-myo-inositol 4,5-bisphosphate (1-16:0, 2-18:1)  (cytoplasm)
   Genes: MSS4 [YDR208W]
   Note: model.S(607,1548) curated (PR #222)

20. PI 4-P 5-kinase (1-16:1, 2-18:1), nucleus
   ATP + H+ + 1-phosphatidyl-1D-myo-inositol 4-phosphate (1-16:1, 2-18:1) → ADP + 1-phosphatidyl-1D-myo-inositol 4,5-bisphosphate (1-16:1, 2-18:1)  (cytoplasm)
   Genes: MSS4 [YDR208W]
   Note: model.S(607,1549) curated (PR #222)

21. PI 4-P 5-kinase (1-18:0, 2-18:1), nucleus
   ATP + H+ + 1-phosphatidyl-1D-myo-inositol 4-phosphate (1-18:0, 2-18:1) → ADP + 1-phosphatidyl-1D-myo-inositol 4,5-bisphosphate (1-18:0, 2-18:1)  (cytoplasm)
   Genes: MSS4 [YDR208W]
   Note: model.S(607,1550) curated (PR #222)

22. PI 4-P 5-kinase (1-18:1, 2-18:1), nucleus
   ATP + H+ + 1-phosphatidyl-1D-myo-inositol 4-phosphate (1-18:1, 2-18:1) → ADP + 1-phosphatidyl-1D-myo-inositol 4,5-bisphosphate (1-18:1, 2-18:1)  (cytoplasm)
   Genes: MSS4 [YDR208W]
   Note: model.S(607,1551) curated (PR #222)

23. PI 3-P phosphatase (1-16:0, 2-16:1), ER membrane
   H2O + 1-phosphatidyl-1D-myo-inositol 3-phosphate (1-16:0, 2-16:1) → 2 H+ + phosphate + 1-phosphatidyl-1D-myo-inositol (1-16:0, 2-16:1)  (cytoplasm)
   Genes: SAC1 [YKL212W]
   Note: model.S(1281,1802) curated (PR #222)

24. PI 3-P phosphatase (1-16:1, 2-16:1), ER membrane
   H2O + 1-phosphatidyl-1D-myo-inositol 3-phosphate (1-16:1, 2-16:1) → 2 H+ + phosphate + 1-phosphatidyl-1D-myo-inositol (1-16:1, 2-16:1)  (cytoplasm)
   Genes: SAC1 [YKL212W]
   Note: model.S(1281,1803) curated (PR #222)

25. PI 3-P phosphatase (1-18:0, 2-16:1), ER membrane
   H2O + 1-phosphatidyl-1D-myo-inositol 3-phosphate (1-18:0, 2-16:1) → 2 H+ + phosphate + 1-phosphatidyl-1D-myo-inositol (1-18:0, 2-16:1)  (cytoplasm)
   Genes: SAC1 [YKL212W]
   Note: model.S(1281,1804) curated (PR #222)

26. PI 3-P phosphatase (1-18:1, 2-16:1), ER membrane
   H2O + 1-phosphatidyl-1D-myo-inositol 3-phosphate (1-18:1, 2-16:1) → 2 H+ + phosphate + 1-phosphatidyl-1D-myo-inositol (1-18:1, 2-16:1)  (cytoplasm)
   Genes: SAC1 [YKL212W]
   Note: model.S(1281,1805) curated (PR #222)

27. PI 3-P phosphatase (1-16:0, 2-18:1), ER membrane
   H2O + 1-phosphatidyl-1D-myo-inositol 3-phosphate (1-16:0, 2-18:1) → 2 H+ + phosphate + 1-phosphatidyl-1D-myo-inositol (1-16:0, 2-18:1)  (cytoplasm)
   Genes: SAC1 [YKL212W]
   Note: model.S(1281,1806) curated (PR #222)

28. PI 3-P phosphatase (1-16:1, 2-18:1), ER membrane
   H2O + 1-phosphatidyl-1D-myo-inositol 3-phosphate (1-16:1, 2-18:1) → 2 H+ + phosphate + 1-phosphatidyl-1D-myo-inositol (1-16:1, 2-18:1)  (cytoplasm)
   Genes: SAC1 [YKL212W]
   Note: model.S(1281,1807) curated (PR #222)

29. PI 3-P phosphatase (1-18:0, 2-18:1), ER membrane
   H2O + 1-phosphatidyl-1D-myo-inositol 3-phosphate (1-18:0, 2-18:1) → 2 H+ + phosphate + 1-phosphatidyl-1D-myo-inositol (1-18:0, 2-18:1)  (cytoplasm)
   Genes: SAC1 [YKL212W]
   Note: model.S(1281,1808) curated (PR #222)

30. PI 3-P phosphatase (1-18:1, 2-18:1), ER membrane
   H2O + 1-phosphatidyl-1D-myo-inositol 3-phosphate (1-18:1, 2-18:1) → 2 H+ + phosphate + 1-phosphatidyl-1D-myo-inositol (1-18:1, 2-18:1)  (cytoplasm)
   Genes: SAC1 [YKL212W]
   Note: model.S(1281,1809) curated (PR #222)

31. PI 3-P phosphatase (1-16:0, 2-16:1), Golgi membrane
   H2O + 1-phosphatidyl-1D-myo-inositol 3-phosphate (1-16:0, 2-16:1) → phosphate + 2 H+ + 1-phosphatidyl-1D-myo-inositol (1-16:0, 2-16:1)  (cytoplasm)
   Genes: SAC1 [YKL212W]
   Note: model.S(1640,1810) curated (PR #222)

32. PI 3-P phosphatase (1-16:1, 2-16:1), Golgi membrane
   H2O + 1-phosphatidyl-1D-myo-inositol 3-phosphate (1-16:1, 2-16:1) → phosphate + 2 H+ + 1-phosphatidyl-1D-myo-inositol (1-16:1, 2-16:1)  (cytoplasm)
   Genes: SAC1 [YKL212W]
   Note: model.S(1640,1811) curated (PR #222)

33. PI 3-P phosphatase (1-18:0, 2-16:1), Golgi membrane
   H2O + 1-phosphatidyl-1D-myo-inositol 3-phosphate (1-18:0, 2-16:1) → phosphate + 2 H+ + 1-phosphatidyl-1D-myo-inositol (1-18:0, 2-16:1)  (cytoplasm)
   Genes: SAC1 [YKL212W]
   Note: model.S(1640,1812) curated (PR #222)

34. PI 3-P phosphatase (1-18:1, 2-16:1), Golgi membrane
   H2O + 1-phosphatidyl-1D-myo-inositol 3-phosphate (1-18:1, 2-16:1) → phosphate + 2 H+ + 1-phosphatidyl-1D-myo-inositol (1-18:1, 2-16:1)  (cytoplasm)
   Genes: SAC1 [YKL212W]
   Note: model.S(1640,1813) curated (PR #222)

35. PI 3-P phosphatase (1-16:0, 2-18:1), Golgi membrane
   H2O + 1-phosphatidyl-1D-myo-inositol 3-phosphate (1-16:0, 2-18:1) → phosphate + 2 H+ + 1-phosphatidyl-1D-myo-inositol (1-16:0, 2-18:1)  (cytoplasm)
   Genes: SAC1 [YKL212W]
   Note: model.S(1640,1814) curated (PR #222)

36. PI 3-P phosphatase (1-16:1, 2-18:1), Golgi membrane
   H2O + 1-phosphatidyl-1D-myo-inositol 3-phosphate (1-16:1, 2-18:1) → phosphate + 2 H+ + 1-phosphatidyl-1D-myo-inositol (1-16:1, 2-18:1)  (cytoplasm)
   Genes: SAC1 [YKL212W]
   Note: model.S(1640,1815) curated (PR #222)

37. PI 3-P phosphatase (1-18:0, 2-18:1), Golgi membrane
   H2O + 1-phosphatidyl-1D-myo-inositol 3-phosphate (1-18:0, 2-18:1) → phosphate + 2 H+ + 1-phosphatidyl-1D-myo-inositol (1-18:0, 2-18:1)  (cytoplasm)
   Genes: SAC1 [YKL212W]
   Note: model.S(1640,1816) curated (PR #222)

38. PI 3-P phosphatase (1-18:1, 2-18:1), Golgi membrane
   H2O + 1-phosphatidyl-1D-myo-inositol 3-phosphate (1-18:1, 2-18:1) → phosphate + 2 H+ + 1-phosphatidyl-1D-myo-inositol (1-18:1, 2-18:1)  (cytoplasm)
   Genes: SAC1 [YKL212W]
   Note: model.S(1640,1817) curated (PR #222)

39. PI 4-P phosphatase (1-16:0, 2-16:1), ER membrane
   H2O + 1-phosphatidyl-1D-myo-inositol 4-phosphate (1-16:0, 2-16:1) → 2 H+ + phosphate + 1-phosphatidyl-1D-myo-inositol (1-16:0, 2-16:1)  (cytoplasm)
   Genes: SAC1 [YKL212W]
   Note: model.S(1281,1834) curated (PR #222)

40. PI 4-P phosphatase (1-16:1, 2-16:1), ER membrane
   H2O + 1-phosphatidyl-1D-myo-inositol 4-phosphate (1-16:1, 2-16:1) → 2 H+ + phosphate + 1-phosphatidyl-1D-myo-inositol (1-16:1, 2-16:1)  (cytoplasm)
   Genes: SAC1 [YKL212W]
   Note: model.S(1281,1835) curated (PR #222)

41. PI 4-P phosphatase (1-18:0, 2-16:1), ER membrane
   H2O + 1-phosphatidyl-1D-myo-inositol 4-phosphate (1-18:0, 2-16:1) → 2 H+ + phosphate + 1-phosphatidyl-1D-myo-inositol (1-18:0, 2-16:1)  (cytoplasm)
   Genes: SAC1 [YKL212W]
   Note: model.S(1281,1836) curated (PR #222)

42. PI 4-P phosphatase (1-18:1, 2-16:1), ER membrane
   H2O + 1-phosphatidyl-1D-myo-inositol 4-phosphate (1-18:1, 2-16:1) → 2 H+ + phosphate + 1-phosphatidyl-1D-myo-inositol (1-18:1, 2-16:1)  (cytoplasm)
   Genes: SAC1 [YKL212W]
   Note: model.S(1281,1837) curated (PR #222)

43. PI 4-P phosphatase (1-16:0, 2-18:1), ER membrane
   H2O + 1-phosphatidyl-1D-myo-inositol 4-phosphate (1-16:0, 2-18:1) → 2 H+ + phosphate + 1-phosphatidyl-1D-myo-inositol (1-16:0, 2-18:1)  (cytoplasm)
   Genes: SAC1 [YKL212W]
   Note: model.S(1281,1838) curated (PR #222)

44. PI 4-P phosphatase (1-16:1, 2-18:1), ER membrane
   H2O + 1-phosphatidyl-1D-myo-inositol 4-phosphate (1-16:1, 2-18:1) → 2 H+ + phosphate + 1-phosphatidyl-1D-myo-inositol (1-16:1, 2-18:1)  (cytoplasm)
   Genes: SAC1 [YKL212W]
   Note: model.S(1281,1839) curated (PR #222)

45. PI 4-P phosphatase (1-18:0, 2-18:1), ER membrane
   H2O + 1-phosphatidyl-1D-myo-inositol 4-phosphate (1-18:0, 2-18:1) → 2 H+ + phosphate + 1-phosphatidyl-1D-myo-inositol (1-18:0, 2-18:1)  (cytoplasm)
   Genes: SAC1 [YKL212W]
   Note: model.S(1281,1840) curated (PR #222)

46. PI 4-P phosphatase (1-18:1, 2-18:1), ER membrane
   H2O + 1-phosphatidyl-1D-myo-inositol 4-phosphate (1-18:1, 2-18:1) → 2 H+ + phosphate + 1-phosphatidyl-1D-myo-inositol (1-18:1, 2-18:1)  (cytoplasm)
   Genes: SAC1 [YKL212W]
   Note: model.S(1281,1841) curated (PR #222)

47. PI 4-P phosphatase (1-16:0, 2-16:1), Golgi membrane
   H2O + 1-phosphatidyl-1D-myo-inositol 4-phosphate (1-16:0, 2-16:1) → phosphate + 2 H+ + 1-phosphatidyl-1D-myo-inositol (1-16:0, 2-16:1)  (cytoplasm)
   Genes: SAC1 [YKL212W]
   Note: model.S(1640,1842) curated (PR #222)

48. PI 4-P phosphatase (1-16:1, 2-16:1), Golgi membrane
   H2O + 1-phosphatidyl-1D-myo-inositol 4-phosphate (1-16:1, 2-16:1) → phosphate + 2 H+ + 1-phosphatidyl-1D-myo-inositol (1-16:1, 2-16:1)  (cytoplasm)
   Genes: SAC1 [YKL212W]
   Note: model.S(1640,1843) curated (PR #222)

49. PI 4-P phosphatase (1-18:0, 2-16:1), Golgi membrane
   H2O + 1-phosphatidyl-1D-myo-inositol 4-phosphate (1-18:0, 2-16:1) → phosphate + 2 H+ + 1-phosphatidyl-1D-myo-inositol (1-18:0, 2-16:1)  (cytoplasm)
   Genes: SAC1 [YKL212W]
   Note: model.S(1640,1844) curated (PR #222)

50. PI 4-P phosphatase (1-18:1, 2-16:1), Golgi membrane
   H2O + 1-phosphatidyl-1D-myo-inositol 4-phosphate (1-18:1, 2-16:1) → phosphate + 2 H+ + 1-phosphatidyl-1D-myo-inositol (1-18:1, 2-16:1)  (cytoplasm)
   Genes: SAC1 [YKL212W]
   Note: model.S(1640,1845) curated (PR #222)

51. PI 4-P phosphatase (1-16:0, 2-18:1), Golgi membrane
   H2O + 1-phosphatidyl-1D-myo-inositol 4-phosphate (1-16:0, 2-18:1) → phosphate + 2 H+ + 1-phosphatidyl-1D-myo-inositol (1-16:0, 2-18:1)  (cytoplasm)
   Genes: SAC1 [YKL212W]
   Note: model.S(1640,1846) curated (PR #222)

52. PI 4-P phosphatase (1-16:1, 2-18:1), Golgi membrane
   H2O + 1-phosphatidyl-1D-myo-inositol 4-phosphate (1-16:1, 2-18:1) → phosphate + 2 H+ + 1-phosphatidyl-1D-myo-inositol (1-16:1, 2-18:1)  (cytoplasm)
   Genes: SAC1 [YKL212W]
   Note: model.S(1640,1847) curated (PR #222)

53. PI 4-P phosphatase (1-18:0, 2-18:1), Golgi membrane
   H2O + 1-phosphatidyl-1D-myo-inositol 4-phosphate (1-18:0, 2-18:1) → phosphate + 2 H+ + 1-phosphatidyl-1D-myo-inositol (1-18:0, 2-18:1)  (cytoplasm)
   Genes: SAC1 [YKL212W]
   Note: model.S(1640,1848) curated (PR #222)

54. PI 4-P phosphatase (1-18:1, 2-18:1), Golgi membrane
   H2O + 1-phosphatidyl-1D-myo-inositol 4-phosphate (1-18:1, 2-18:1) → phosphate + 2 H+ + 1-phosphatidyl-1D-myo-inositol (1-18:1, 2-18:1)  (cytoplasm)
   Genes: SAC1 [YKL212W]
   Note: model.S(1640,1849) curated (PR #222)

55. PI 4,5-P2 phosphatase (1-16:0, 2-16:1), cytoplasm
   H2O + 1-phosphatidyl-1D-myo-inositol 4,5-bisphosphate (1-16:0, 2-16:1) → 2 H+ + phosphate + 1-phosphatidyl-1D-myo-inositol 4-phosphate (1-16:0, 2-16:1)  (cytoplasm)
   Genes: INP51 [YIL002C] or INP52 [YNL106C] or INP53 [YOR109W]
   Note: model.S(601,1874) curated (PR #222)

56. PI 4,5-P2 phosphatase (1-16:1, 2-16:1), cytoplasm
   H2O + 1-phosphatidyl-1D-myo-inositol 4,5-bisphosphate (1-16:1, 2-16:1) → 2 H+ + phosphate + 1-phosphatidyl-1D-myo-inositol 4-phosphate (1-16:1, 2-16:1)  (cytoplasm)
   Genes: INP51 [YIL002C] or INP52 [YNL106C] or INP53 [YOR109W]
   Note: model.S(601,1875) curated (PR #222)

57. PI 4,5-P2 phosphatase (1-18:0, 2-16:1), cytoplasm
   H2O + 1-phosphatidyl-1D-myo-inositol 4,5-bisphosphate (1-18:0, 2-16:1) → 2 H+ + phosphate + 1-phosphatidyl-1D-myo-inositol 4-phosphate (1-18:0, 2-16:1)  (cytoplasm)
   Genes: INP51 [YIL002C] or INP52 [YNL106C] or INP53 [YOR109W]
   Note: model.S(601,1876) curated (PR #222)

58. PI 4,5-P2 phosphatase (1-18:1, 2-16:1), cytoplasm
   H2O + 1-phosphatidyl-1D-myo-inositol 4,5-bisphosphate (1-18:1, 2-16:1) → 2 H+ + phosphate + 1-phosphatidyl-1D-myo-inositol 4-phosphate (1-18:1, 2-16:1)  (cytoplasm)
   Genes: INP51 [YIL002C] or INP52 [YNL106C] or INP53 [YOR109W]
   Note: model.S(601,1877) curated (PR #222)

59. PI 4,5-P2 phosphatase (1-16:0, 2-18:1), cytoplasm
   H2O + 1-phosphatidyl-1D-myo-inositol 4,5-bisphosphate (1-16:0, 2-18:1) → 2 H+ + phosphate + 1-phosphatidyl-1D-myo-inositol 4-phosphate (1-16:0, 2-18:1)  (cytoplasm)
   Genes: INP51 [YIL002C] or INP52 [YNL106C] or INP53 [YOR109W]
   Note: model.S(601,1878) curated (PR #222)

60. PI 4,5-P2 phosphatase (1-16:1, 2-18:1), cytoplasm
   H2O + 1-phosphatidyl-1D-myo-inositol 4,5-bisphosphate (1-16:1, 2-18:1) → 2 H+ + phosphate + 1-phosphatidyl-1D-myo-inositol 4-phosphate (1-16:1, 2-18:1)  (cytoplasm)
   Genes: INP51 [YIL002C] or INP52 [YNL106C] or INP53 [YOR109W]
   Note: model.S(601,1879) curated (PR #222)

61. PI 4,5-P2 phosphatase (1-18:0, 2-18:1), cytoplasm
   H2O + 1-phosphatidyl-1D-myo-inositol 4,5-bisphosphate (1-18:0, 2-18:1) → 2 H+ + phosphate + 1-phosphatidyl-1D-myo-inositol 4-phosphate (1-18:0, 2-18:1)  (cytoplasm)
   Genes: INP51 [YIL002C] or INP52 [YNL106C] or INP53 [YOR109W]
   Note: model.S(601,1880) curated (PR #222)

62. PI 4,5-P2 phosphatase (1-18:1, 2-18:1), cytoplasm
   H2O + 1-phosphatidyl-1D-myo-inositol 4,5-bisphosphate (1-18:1, 2-18:1) → 2 H+ + phosphate + 1-phosphatidyl-1D-myo-inositol 4-phosphate (1-18:1, 2-18:1)  (cytoplasm)
   Genes: INP51 [YIL002C] or INP52 [YNL106C] or INP53 [YOR109W]
   Note: model.S(601,1881) curated (PR #222)

63. PI 4-P 5-kinase (1-16:0, 2-16:1), cell envelope
   H+ + ATP + 1-phosphatidyl-1D-myo-inositol 4-phosphate (1-16:0, 2-16:1) → ADP + 1-phosphatidyl-1D-myo-inositol 4,5-bisphosphate (1-16:0, 2-16:1)  (cytoplasm)
   Genes: MSS4 [YDR208W]
   Note: model.S(600,1552) curated (PR #222)

64. PI 4,5-P2 phosphatase (1-16:0, 2-16:1), cell envelope
   1-phosphatidyl-1D-myo-inositol 4,5-bisphosphate (1-16:0, 2-16:1) + H2O → 2 H+ + 1-phosphatidyl-1D-myo-inositol 4-phosphate (1-16:0, 2-16:1) + phosphate  (cytoplasm)
   Genes: INP51 [YIL002C] or INP52 [YNL106C] or INP53 [YOR109W]
   Note: model.S(600,1866) curated (PR #222)

65. PI 4-P 5-kinase (1-16:1, 2-16:1), cell envelope
   H+ + ATP + 1-phosphatidyl-1D-myo-inositol 4-phosphate (1-16:1, 2-16:1) → ADP + 1-phosphatidyl-1D-myo-inositol 4,5-bisphosphate (1-16:1, 2-16:1)  (cytoplasm)
   Genes: MSS4 [YDR208W]
   Note: model.S(600,1553) curated (PR #222)

66. PI 4,5-P2 phosphatase (1-16:1, 2-16:1), cell envelope
   1-phosphatidyl-1D-myo-inositol 4,5-bisphosphate (1-16:1, 2-16:1) + H2O → 2 H+ + 1-phosphatidyl-1D-myo-inositol 4-phosphate (1-16:1, 2-16:1) + phosphate  (cytoplasm)
   Genes: INP51 [YIL002C] or INP52 [YNL106C] or INP53 [YOR109W]
   Note: model.S(600,1867) curated (PR #222)

67. PI 4-P 5-kinase (1-18:0, 2-16:1), cell envelope
   H+ + ATP + 1-phosphatidyl-1D-myo-inositol 4-phosphate (1-18:0, 2-16:1) → ADP + 1-phosphatidyl-1D-myo-inositol 4,5-bisphosphate (1-18:0, 2-16:1)  (cytoplasm)
   Genes: MSS4 [YDR208W]
   Note: model.S(600,1554) curated (PR #222)

68. PI 4,5-P2 phosphatase (1-18:0, 2-16:1), cell envelope
   1-phosphatidyl-1D-myo-inositol 4,5-bisphosphate (1-18:0, 2-16:1) + H2O → 2 H+ + 1-phosphatidyl-1D-myo-inositol 4-phosphate (1-18:0, 2-16:1) + phosphate  (cytoplasm)
   Genes: INP51 [YIL002C] or INP52 [YNL106C] or INP53 [YOR109W]
   Note: model.S(600,1868) curated (PR #222)

69. PI 4-P 5-kinase (1-18:1, 2-16:1), cell envelope
   H+ + ATP + 1-phosphatidyl-1D-myo-inositol 4-phosphate (1-18:1, 2-16:1) → ADP + 1-phosphatidyl-1D-myo-inositol 4,5-bisphosphate (1-18:1, 2-16:1)  (cytoplasm)
   Genes: MSS4 [YDR208W]
   Note: model.S(600,1555) curated (PR #222)

70. PI 4,5-P2 phosphatase (1-18:1, 2-16:1), cell envelope
   1-phosphatidyl-1D-myo-inositol 4,5-bisphosphate (1-18:1, 2-16:1) + H2O → 2 H+ + 1-phosphatidyl-1D-myo-inositol 4-phosphate (1-18:1, 2-16:1) + phosphate  (cytoplasm)
   Genes: INP51 [YIL002C] or INP52 [YNL106C] or INP53 [YOR109W]
   Note: model.S(600,1869) curated (PR #222)

71. PI 4-P 5-kinase (1-16:0, 2-18:1), cell envelope
   H+ + ATP + 1-phosphatidyl-1D-myo-inositol 4-phosphate (1-16:0, 2-18:1) → ADP + 1-phosphatidyl-1D-myo-inositol 4,5-bisphosphate (1-16:0, 2-18:1)  (cytoplasm)
   Genes: MSS4 [YDR208W]
   Note: model.S(600,1556) curated (PR #222)

72. PI 4,5-P2 phosphatase (1-16:0, 2-18:1), cell envelope
   1-phosphatidyl-1D-myo-inositol 4,5-bisphosphate (1-16:0, 2-18:1) + H2O → 2 H+ + 1-phosphatidyl-1D-myo-inositol 4-phosphate (1-16:0, 2-18:1) + phosphate  (cytoplasm)
   Genes: INP51 [YIL002C] or INP52 [YNL106C] or INP53 [YOR109W]
   Note: model.S(600,1870) curated (PR #222)

73. PI 4-P 5-kinase (1-16:1, 2-18:1), cell envelope
   H+ + ATP + 1-phosphatidyl-1D-myo-inositol 4-phosphate (1-16:1, 2-18:1) → ADP + 1-phosphatidyl-1D-myo-inositol 4,5-bisphosphate (1-16:1, 2-18:1)  (cytoplasm)
   Genes: MSS4 [YDR208W]
   Note: model.S(600,1557) curated (PR #222)

74. PI 4,5-P2 phosphatase (1-16:1, 2-18:1), cell envelope
   1-phosphatidyl-1D-myo-inositol 4,5-bisphosphate (1-16:1, 2-18:1) + H2O → 2 H+ + 1-phosphatidyl-1D-myo-inositol 4-phosphate (1-16:1, 2-18:1) + phosphate  (cytoplasm)
   Genes: INP51 [YIL002C] or INP52 [YNL106C] or INP53 [YOR109W]
   Note: model.S(600,1871) curated (PR #222)

75. PI 4-P 5-kinase (1-18:0, 2-18:1), cell envelope
   H+ + ATP + 1-phosphatidyl-1D-myo-inositol 4-phosphate (1-18:0, 2-18:1) → ADP + 1-phosphatidyl-1D-myo-inositol 4,5-bisphosphate (1-18:0, 2-18:1)  (cytoplasm)
   Genes: MSS4 [YDR208W]
   Note: model.S(600,1558) curated (PR #222)

76. PI 4,5-P2 phosphatase (1-18:0, 2-18:1), cell envelope
   1-phosphatidyl-1D-myo-inositol 4,5-bisphosphate (1-18:0, 2-18:1) + H2O → 2 H+ + 1-phosphatidyl-1D-myo-inositol 4-phosphate (1-18:0, 2-18:1) + phosphate  (cytoplasm)
   Genes: INP51 [YIL002C] or INP52 [YNL106C] or INP53 [YOR109W]
   Note: model.S(600,1872) curated (PR #222)

77. PI 4-P 5-kinase (1-18:1, 2-18:1), cell envelope
   H+ + ATP + 1-phosphatidyl-1D-myo-inositol 4-phosphate (1-18:1, 2-18:1) → ADP + 1-phosphatidyl-1D-myo-inositol 4,5-bisphosphate (1-18:1, 2-18:1)  (cytoplasm)
   Genes: MSS4 [YDR208W]
   Note: model.S(600,1559) curated (PR #222)

78. PI 4,5-P2 phosphatase (1-18:1, 2-18:1), cell envelope
   1-phosphatidyl-1D-myo-inositol 4,5-bisphosphate (1-18:1, 2-18:1) + H2O → 2 H+ + 1-phosphatidyl-1D-myo-inositol 4-phosphate (1-18:1, 2-18:1) + phosphate  (cytoplasm)
   Genes: INP51 [YIL002C] or INP52 [YNL106C] or INP53 [YOR109W]
   Note: model.S(600,1873) curated (PR #222)